Gut microbiome atlas model msp_0175: Lysine biosynthesis
Organism: Lachnospiraceae bacterium TF01-11 / [Clostridium] sp. CAG:122 (metagenomic species pangenome msp_0175)
12 reactions.
The model file names no subsystems; reactions are grouped by the subsystem or pathway that their identifiers have in BiGG, VMH, KEGG or MetaCyc, so a group may be only a fragment of its pathway.

1. N6-Acetyl-LL-2,6-diaminoheptanedioate amidohydrolase, EC 3.5.1.47
   H2O + N-acetyl-LL-2,6-diaminopimelate -> Acetate + LL-2,6-Diaminopimelate  (cytosol)

2. LL-2,6-Diaminoheptanedioate 2-epimerase, EC 5.1.1.7
   LL-2,6-Diaminopimelate <-> meso-2,6-Diaminopimelate  (cytosol)

3. meso-2,6-Diaminoheptanedioate carboxy-lyase, EC 4.1.1.20
   H+ + meso-2,6-Diaminopimelate -> CO2 + L-Lysine  (cytosol)

4. meso-2,6-diaminoheptanedioate:NADP+ oxidoreductase (deaminating), EC 1.4.1.16
   H2O + NADP + meso-2,6-Diaminopimelate <-> NADPH + NH3 + H+ + L-2-Amino-6-oxopimelate  (cytosol)

5. UDP-N-acetylmuramoyl-L-alanyl-D-glutamate:meso-2,6-, EC 6.3.2.13
   ATP + meso-2,6-Diaminopimelate + UDP-N-acetylmuramoyl-L-alanyl-D-glutamate -> ADP + Phosphate + H+ + UDP-N-acetylmuramoyl-L-alanyl-D-gamma-glutamyl-meso-2-6-diaminopimelate  (cytosol)

6. UDP-N-acetylmuramoyl-L-alanyl-D-glutamyl-meso-2,6-, EC 6.3.2.10, 6.3.2.15
   ATP + Ala-Ala + UDP-N-acetylmuramoyl-L-alanyl-D-gamma-glutamyl-meso-2-6-diaminopimelate -> ADP + Phosphate + H+ + UDP-N-acetylmuramoyl-L-alanyl-D-glutamyl-6-carboxy-L-lysyl-D-alanyl- D-alanine  (cytosol)

7. LL-2,6-diaminoheptanedioate:2-oxoglutarate aminotransferase, EC 2.6.1.83
   2-Oxoglutarate + LL-2,6-Diaminopimelate -> H2O + L-Glutamate + H+ + tetrahydrodipicolinate  (cytosol)

8. Acetyl-L,L-diaminopimelate aminotransferase, EC 2.6.1.-
   2-Oxoglutarate + N-acetyl-LL-2,6-diaminopimelate <-> L-Glutamate + L-2-Acetamido-6-oxopimelate  (cytosol)

9. N-Succinyl-L-2,6-diaminoheptanedioate:2-ocoglytarate, EC 2.6.1.17
   2-Oxoglutarate + N-Succinyl-L-2,6-diaminopimelate <-> L-Glutamate + N-Succinyl-L-2-amino-6-oxopimelate  (cytosol)

10. Acetyl-CoA:L-2,3,4,5-tetrahydrodipicolinate N2-acetyltransferase, EC 2.3.1.89
   H2O + Acetyl-CoA + tetrahydrodipicolinate <-> CoA + L-2-Acetamido-6-oxopimelate  (cytosol)

11. 2,3,4,5-Tetrahydrodipicolinate:NAD+ oxidoreductase, EC 1.3.1.26
   NAD + tetrahydrodipicolinate <-> NADH + H+ + Dihydrodipicolinate  (cytosol)

12. 2,3,4,5-Tetrahydrodipicolinate:NADP+ oxidoreductase, EC 1.3.1.26
   NADP + tetrahydrodipicolinate <-> NADPH + H+ + Dihydrodipicolinate  (cytosol)